Valine, leucine and isoleucine degradation in Fusobacterium periodonticum
Subsystem of 860.19 (emmamglass/PATHGENN), a genome-scale metabolic model of Fusobacterium periodonticum. It holds 10 reactions and 6 genes.
The model file names no subsystems; reactions are grouped by the subsystem or pathway that their identifiers have in BiGG, VMH, KEGG or MetaCyc, so a group may be only a fragment of its pathway.
The model names genes by KEGG entries, such as fpei:C4N17_12150. These are probably homologs, not this organism's own genes.

1. (S)-Methylmalonate semialdehyde:NAD+ oxidoreductase (rxn32720_c), EC 1.2.1.3
   3-Oxo-2-methylpropanoate + H2O + NAD <-> Methylmalonate + NADH + 2 H+  (cytosol)
   Genes: fpei:C4N17_12150

2. Methylmalonyl-Coa Epimerase (rxn01996_c), EC 5.1.99.1
   L-methylmalonyl-CoA <-> D-methylmalonyl-CoA  (cytosol)
   Genes: fpei:C4N17_00375

3. Valine Transaminase (rxn38055_c), EC 2.6.1.42, 2.6.1.6
   L-Valine + 2-Oxoglutarate <-> L-Glutamate + 3-Methyl-2-oxobutanoate  (cytosol)
   Genes: fpd:CTM68_08545

4. Isoleucine Transaminase (rxn38053_c), EC 2.6.1.42
   L-Isoleucine + 2-Oxoglutarate <-> L-Glutamate + 3MOP  (cytosol)
   Genes: fpd:CTM68_08545

5. BRANCHED-CHAINAMINOTRANSFERLEU-RXN (rxn38054_c), EC 2.6.1.42, 2.6.1.6, 2.6.1.67
   L-Leucine + 2-Oxoglutarate <-> L-Glutamate + 4MOP  (cytosol)
   Genes: fpd:CTM68_08545

6. 3-methyl-2-oxobutanoate dehydrogenase, 4-Methyl-2-oxopentanoate transforming (rxn35554_c), EC 1.2.4.4
   TPP + 4MOP + H+ <-> 3-Methyl-1-hydroxybutyl-TPP + CO2  (cytosol)
   Genes: sta:STHERM_c19760 or vbl:L21SP4_02476

7. 3-methyl-2-oxobutanoate dehydrogenase, 3-Methyl-2-oxopentanoate transforming (rxn35553_c), EC 1.2.4.4
   3MOP + TPP + H+ <-> 2-Methyl-1-hydroxybutyl-TPP + CO2  (cytosol)
   Genes: sta:STHERM_c19760 or vbl:L21SP4_02476

8. 3-methyl-2-oxobutanoate dehydrogenase (rxn35549_c), EC 1.2.4.4
   TPP + H+ + 3-Methyl-2-oxobutanoate <-> CO2 + 2-Methyl-1-hydroxypropyl-TPP  (cytosol)
   Genes: sta:STHERM_c19760 or vbl:L21SP4_02476

9. 3-methyl-2-oxobutanoate dehydrogenase, 2-Methyl-1-hydroxypropyl-ThPP transforming (rxn35551_c), EC 1.2.4.4
   2-Methyl-1-hydroxypropyl-TPP + Lipoamide <-> TPP + S-(2-Methylpropionyl)-dihydrolipoamide  (cytosol)
   Genes: sta:STHERM_c19760 or vbl:L21SP4_02476

10. Isovaleryl-Coa Dehydrogenase (rxn27956_c), EC 1.3.8.4, 1.3.99.10, 1.3.99.3
   Isovaleryl-CoA + FAD <-> Dimethylacryloyl-CoA + FADH2  (cytosol)
   Genes: psyt:DSAG12_01122

Genes: fpei:C4N17_12150, fpei:C4N17_00375, sta:STHERM_c19760, vbl:L21SP4_02476, fpd:CTM68_08545, psyt:DSAG12_01122